Fructose Metabolism (SMP0438474)

Organism: Bradyrhizobium elkanii USDA 76
Category: Metabolite Pathway / Metabolic
Propagated by homology from SMP0000930

Summary
Fructose metabolism begins with the transport of Beta-D-fructofuranose through a fructose PTS permease, resulting in a Beta-D-fructofuranose 1-phosphate. This compound is phosphorylated by an ATP driven 1-phosphofructokinase resulting in a fructose 1,6-biphosphate. This compound can either react with a fructose bisphosphate aldolase class 1 resulting in D-glyceraldehyde 3-phosphate and a dihydroxyacetone phosphate or through a fructose biphosphate aldolase class 2 resulting in a D-glyceraldehyde 3-phosphate. This compound can then either react in a reversible triosephosphate isomerase resulting in a dihydroxyacetone phosphate or react with a phosphate through a NAD dependent Glyceraldehyde 3-phosphate dehydrogenase resulting in a glyceric acid 1,3-biphosphate. This compound is desphosphorylated by a phosphoglycerate kinase resulting in a 3-phosphoglyceric acid.This compound in turn can either react with a 2,3-bisphosphoglycerate-independent phosphoglycerate mutase or a 2,3-bisphosphoglycerate-independent phosphoglycerate mutase resulting in a 2-phospho-D-glyceric acid. This compound interacts with an enolase resulting in a phosphoenolpyruvic acid and water. Phosphoenolpyruvic acid can react either through a AMP driven phosphoenoylpyruvate synthase or a ADP driven pyruvate kinase protein complex resulting in a pyruvic acid. Pyruvic acid reacts with CoA through a NAD driven pyruvate dehydrogenase complex resulting in a carbon dioxide and a Acetyl-CoA which gets incorporated into the TCA cycle pathway.